A KEGG organism pathway
Organism: Mycoplasmopsis canis LV (Prokaryotes > Bacteria > Mycoplasmatota > Mycoplasmopsis)
The steps and any description are KEGG's general ones. This genome's genes are matched to them by orthology.

Reactions:
- L-Asparaginyl-tRNA(Asn) => L-Aspartyl-tRNA(Asn). L-Asparaginyl-tRNA(Asn) + L-Glutamate + Orthophosphate + ADP <=> L-Aspartyl-tRNA(Asn) + L-Glutamine + ATP + H2O (R04212, EC 6.3.5.6). Catalysed by aspartyl-tRNA(Asn)/glutamyl-tRNA(Gln) amidotransferase subunit A: AAW50_01795; aspartyl-tRNA(Asn)/glutamyl-tRNA(Gln) amidotransferase subunit B: AAW50_01790; aspartyl-tRNA(Asn)/glutamyl-tRNA(Gln) amidotransferase subunit C: AAW50_01800.
- L-Glutamate => L-Glutamyl-tRNA(Gln). ATP + L-Glutamate + tRNA(Gln) <=> AMP + Diphosphate + L-Glutamyl-tRNA(Gln) (R03651, EC 6.1.1.24). Catalysed by nondiscriminating glutamyl-tRNA synthetase: AAW50_02940.
- Glutaminyl-tRNA => L-Glutamyl-tRNA(Gln). Glutaminyl-tRNA + L-Glutamate + Orthophosphate + ADP <=> L-Glutamyl-tRNA(Gln) + L-Glutamine + ATP + H2O (R03905, EC 6.3.5.7). Catalysed by aspartyl-tRNA(Asn)/glutamyl-tRNA(Gln) amidotransferase subunit A: AAW50_01795; aspartyl-tRNA(Asn)/glutamyl-tRNA(Gln) amidotransferase subunit B: AAW50_01790; aspartyl-tRNA(Asn)/glutamyl-tRNA(Gln) amidotransferase subunit C: AAW50_01800.
- L-Glutamate => L-Glutamyl-tRNA(Glu). tRNA(Glu) + L-Glutamate + ATP <=> L-Glutamyl-tRNA(Glu) + Diphosphate + AMP (R05578, EC 6.1.1.24). Catalysed by nondiscriminating glutamyl-tRNA synthetase: AAW50_02940.

Other genes on the map:
- AAW50_01585: tRNA-Ala [K14218]
- AAW50_00710: tRNA-Arg [K14219]
- AAW50_03060: tRNA-Arg [K14219]
- AAW50_01440: tRNA-Asn [K14220]
- AAW50_01560: tRNA-Asp [K14221]
- AAW50_00715: tRNA-Cys [K14222]
- AAW50_02795: tRNA-Gln [K14223]
- AAW50_01445: tRNA-Glu [K14224]
- AAW50_02275: tRNA-Gly [K14225]
- AAW50_00290: tRNA-His [K14226]
- AAW50_03185: tRNA-Ile [K14227]
- AAW50_00285: tRNA-Leu [K14228]
- AAW50_01460: tRNA-Leu [K14228]
- AAW50_01900: tRNA-Leu [K14228]
- AAW50_03175: tRNA-Leu [K14228]
- AAW50_02080: tRNA-Lys [K14229]
- AAW50_03180: tRNA-Lys [K14229]
- AAW50_01565: tRNA-Met [K14230]
- AAW50_01575: tRNA-Met [K14230]
- AAW50_01580: tRNA-Met [K14230]
- AAW50_01555: tRNA-Phe [K14231]
- AAW50_01590: tRNA-Pro [K14232]
- AAW50_00370: tRNA-Ser [K14233]
- AAW50_01570: tRNA-Ser [K14233]
- AAW50_01455: tRNA-Thr [K14234]
- AAW50_02085: tRNA-Thr [K14234]
- AAW50_03200: tRNA-Thr [K14234]
- AAW50_01270: tRNA-Trp [K14235]
- AAW50_02800: tRNA-Tyr [K14236]
- AAW50_01450: tRNA-Val [K14237]
- AAW50_02805: tRNA-Trp [K14238]

Name of this pathway: Aminoacyl-tRNA biosynthesis - Mycoplasmopsis canis LV
KEGG pathway mcas00970
Class: Genetic Information Processing > Translation
